One subsystem of AGORA2 Campylobacter jejuni subsp jejuni LMG 9217, a genome-scale metabolic model of Campylobacter jejuni subsp jejuni LMG 9217, version 2.01: 13 reactions and 17 genes.

- 2-aminomuconate(2-) + H2O + H+ + NADPH → 2-oxoadipate(2-) + NADP+ + Ammonium in the cytosol. 2-Aminomuconate Reductase (EC 1.5.1.-), encoded by WP_002887730.1.
- chorismate + L-glutamine → anthranilate + L-glutamate + H+ + Pyruvate in the cytosol. anthranilate synthase (EC 4.1.3.27), encoded by 889249.3.690_2_5.peg or 889249.3.691_1.peg.
- anthranilate + 5-Phospho-alpha-D-ribose 1-diphosphate → Diphosphate + N-(5-Phospho-D-ribosyl)anthranilate in the cytosol. anthranilate phosphoribosyltransferase (EC 2.4.2.18), encoded by 889249.3.690_2_5.peg.
- N-(5-Phospho-D-ribosyl)anthranilate ⇌ 1-(2-Carboxyphenylamino)-1-deoxy-D-ribulose 5-phosphate in the cytosol. phosphoribosylanthranilate isomerase (EC 5.3.1.24), encoded by 889249.3.689_6.peg.
- 1-(2-Carboxyphenylamino)-1-deoxy-D-ribulose 5-phosphate + H+ → C-(3-Indolyl)-glycerol 3-phosphate + CO2 + H2O in the cytosol. indole-3-glycerol-phosphate synthase (EC 4.1.1.48), encoded by 889249.3.694_9.peg.
- C-(3-Indolyl)-glycerol 3-phosphate + L-serine → Glyceraldehyde 3-phosphate + H2O + L-tryptophan in the cytosol. tryptophan synthase (indoleglycerol phosphate) (EC 4.2.1.20), encoded by 889249.3.687_10.peg or 889249.3.688_11.peg.
- C-(3-Indolyl)-glycerol 3-phosphate ⇌ Glyceraldehyde 3-phosphate + Indole in the cytosol. (1S,2R)-1-C-(indol-3-yl)glycerol 3-phosphate (EC 4.2.1.20), encoded by (CJE140_RS05300 and CJE140_RS05305) or CJE140_RS03715.
- Indole + L-serine → H2O + L-tryptophan in the cytosol. tryptophan synthase (indole) (EC 4.2.1.122, 4.2.1.20), encoded by (CJE140_RS05305 and CJE140_RS05300) or CJE140_RS03715.
- chorismate + Ammonium → anthranilate + H2O + H+ + Pyruvate in the cytosol. anthranilate synthase 2 (EC 4.1.3.27), encoded by CJE140_RS05290 and CJE140_RS05285.
- 5-(beta-Formylethyl)-4,6-dihydroxypicolinate + H2O + NADP+ ⇌ 5-(beta-Carboxyethyl)-4,6-dihydroxypicolinate + 2 H+ + NADPH in the cytosol. 5-(2-Formylethyl)-4,6-dihydroxypicolinate: NADP+ Oxidoreductase, encoded by WP_002859182.1 or CJE140_RS04370.
- 5-(beta-Formylethyl)-4,6-dihydroxypicolinate + H2O + NAD+ ⇌ 5-(beta-Carboxyethyl)-4,6-dihydroxypicolinate + 2 H+ + NADH in the cytosol. 5-(2-Formylethyl)-4,6-dihydroxypicolinate: NAD+ Oxidoreductase, encoded by CJE140_RS04370 or WP_002859182.1.
- 2 3-hydroxyanthranilate + 4 O2 → Cinnavalininate + 2 Hydrogen peroxide + 4 H+ + 2 superoxide in the cytosol. Catalase (EC 1.11.1.6), encoded by WP_002887939.1 or CJE140_RS06025.
- cis,cis-2-amino-3-(3-oxoprop-1-enyl)but-2-enedioate + H+ → 2-aminomuconate 6-semialdehyde(1-) + CO2 in the cytosol. Picolinic Acid Decarboxylase (EC 4.1.1.45), encoded by WP_002859572.1.

Subsystem: Tryptophan metabolism